Pathway: Other glycan degradation - Corynebacterium ulcerans 05146
KEGG pathway cuz00511
Organism: Corynebacterium ulcerans 05146 (Prokaryotes > Bacteria > Actinomycetota > Corynebacterium)
Genes are placed on KEGG's reference pathway by orthology. The organism may not use every step.
Only part of this genome's gene assignments is listed here.
Class: Metabolism > Glycan biosynthesis and metabolism

Genes
- nanH (Cul05146_0470): Sialidase [K01186; EC 3.2.1.18]
